A KEGG organism pathway
Organism: Massilia oculi (Prokaryotes > Bacteria > Betaproteobacteria > Massilia) (part 3 of 3)
Derived from the reference map by orthology, which does not show that the pathway is active here.

[Further reactions]
- Phosphatidylcholine <=> (9Z,12Z,15Z)-Octadecatrienoic acid. Phosphatidylcholine + H2O <=> 1-Acyl-sn-glycero-3-phosphocholine + (9Z,12Z,15Z)-Octadecatrienoic acid (R07859, EC 3.1.1.4). Catalysed by phospholipase A1/A2: DIR46_19130.
- Phosphatidylcholine <=> (9Z,12Z,15Z)-Octadecatrienoic acid. Phosphatidylcholine + H2O <=> 2-Acyl-sn-glycero-3-phosphocholine + (9Z,12Z,15Z)-Octadecatrienoic acid (R07860, EC 3.1.1.32). Catalysed by phospholipase A1/A2: DIR46_19130.
- Phosphatidylethanolamine <=> 1,2-Diacyl-sn-glycerol. Phosphatidylethanolamine + H2O <=> 1,2-Diacyl-sn-glycerol + Ethanolamine phosphate (R02052, EC 3.1.4.3). Catalysed by phospholipase C: DIR46_00730, DIR46_02575.
- ADP <=> ATP. ATP + NDP <=> ADP + Nucleoside triphosphate (R00331, EC 2.7.4.6). Catalysed by nucleoside-diphosphate kinase: DIR46_20940.
- L-Glutamate 5-semialdehyde <=> L-Glutamyl 5-phosphate. L-Glutamate 5-semialdehyde + Orthophosphate + NADP+ <=> L-Glutamyl 5-phosphate + NADPH + H+ (R03313, EC 1.2.1.41). Catalysed by glutamate-5-semialdehyde dehydrogenase: DIR46_15655.
- N-Acetyl-L-glutamate 5-semialdehyde <=> N-Acetyl-L-glutamate 5-phosphate. N-Acetyl-L-glutamate 5-semialdehyde + Orthophosphate + NADP+ <=> N-Acetyl-L-glutamate 5-phosphate + NADPH + H+ (R03443, EC 1.2.1.38). Catalysed by N-acetyl-gamma-glutamyl-phosphate reductase: DIR46_09815.
- S-Adenosylmethioninamine + Putrescine <=> Spermidine. S-Adenosylmethioninamine + Putrescine <=> 5'-Methylthioadenosine + Spermidine (R01920, EC 2.5.1.16). Catalysed by spermidine synthase: DIR46_03965.
- sn-Glycerol 3-phosphate <=> Glycerone phosphate. sn-Glycerol 3-phosphate + NAD+ <=> Glycerone phosphate + NADH + H+ (R00842, EC 1.1.1.94). Catalysed by glycerol-3-phosphate dehydrogenase (NAD(P)+): DIR46_12705.
- sn-Glycerol 3-phosphate <=> Glycerone phosphate. sn-Glycerol 3-phosphate + NADP+ <=> Glycerone phosphate + NADPH + H+ (R00844, EC 1.1.1.94). Catalysed by glycerol-3-phosphate dehydrogenase (NAD(P)+): DIR46_12705.
- sn-Glycerol 3-phosphate <=> Glycerone phosphate. sn-Glycerol 3-phosphate + FAD <=> Glycerone phosphate + FADH2 (R00848, EC 1.1.5.3). Catalysed by glycerol-3-phosphate dehydrogenase: DIR46_22025, DIR46_23775.
- sn-Glycerol 3-phosphate <=> 1-Acyl-sn-glycerol 3-phosphate. Acyl phosphate + sn-Glycerol 3-phosphate <=> 1-Acyl-sn-glycerol 3-phosphate + Orthophosphate (R12241, EC 2.3.1.275). Catalysed by acyl phosphate:glycerol-3-phosphate acyltransferase: DIR46_17535.
- 2-Polyprenyl-6-methoxyphenol <=> 2-Polyprenyl-6-methoxy-1,4-benzoquinone. 2-Polyprenyl-6-methoxyphenol + Oxygen <=> 2-Polyprenyl-6-methoxy-1,4-benzoquinone + H2O (R08773, EC 1.14.13.-). Catalysed by 2-octaprenyl-6-methoxyphenol hydroxylase: DIR46_15555.
- 2-Polyprenyl-6-methoxy-1,4-benzoquinone <=> 2-Polyprenyl-3-methyl-6-methoxy-1,4-benzoquinone. 2-Polyprenyl-6-methoxy-1,4-benzoquinone + S-Adenosyl-L-methionine <=> 2-Polyprenyl-3-methyl-6-methoxy-1,4-benzoquinone + S-Adenosyl-L-homocysteine (R08774). Catalysed by demethylmenaquinone methyltransferase / 2-methoxy-6-polyprenyl-1,4-benzoquinol methylase: DIR46_11395.
- 2-Polyprenyl-3-methyl-6-methoxy-1,4-benzoquinone <=> 2-Polyprenyl-3-methyl-5-hydroxy-6-methoxy-1,4-benzoquinone. 2-Polyprenyl-3-methyl-6-methoxy-1,4-benzoquinone + Reduced acceptor + Oxygen <=> 2-Polyprenyl-3-methyl-5-hydroxy-6-methoxy-1,4-benzoquinone + Acceptor + H2O (R08775, EC 1.14.13.-). Catalysed by 3-demethoxyubiquinol 3-hydroxylase: DIR46_09850.
- D-Fructose 1,6-bisphosphate <=> Glycerone phosphate + D-Glyceraldehyde 3-phosphate (R01068, EC 4.1.2.13). Catalysed by fructose-bisphosphate aldolase, class II: DIR46_16190.
- D-Glyceraldehyde 3-phosphate <=> Glycerone phosphate (R01015, EC 5.3.1.1). Catalysed by triosephosphate isomerase (TIM): DIR46_21510.
- D-Glyceraldehyde 3-phosphate <=> 3-Phospho-D-glyceroyl phosphate. D-Glyceraldehyde 3-phosphate + Orthophosphate + NAD+ <=> 3-Phospho-D-glyceroyl phosphate + NADH + H+ (R01061, EC 1.2.1.12). Catalysed by glyceraldehyde 3-phosphate dehydrogenase (phosphorylating): gap (DIR46_08170).
- D-Glyceraldehyde 3-phosphate + D-Fructose 6-phosphate <=> D-Erythrose 4-phosphate + D-Xylulose 5-phosphate. D-Fructose 6-phosphate + D-Glyceraldehyde 3-phosphate <=> D-Erythrose 4-phosphate + D-Xylulose 5-phosphate (R01067, EC 2.2.1.1). Catalysed by transketolase: tkt (DIR46_08175).
- D-Glyceraldehyde 3-phosphate + Sedoheptulose 7-phosphate <=> D-Xylulose 5-phosphate + D-Ribose 5-phosphate. Sedoheptulose 7-phosphate + D-Glyceraldehyde 3-phosphate <=> D-Ribose 5-phosphate + D-Xylulose 5-phosphate (R01641, EC 2.2.1.1). Catalysed by transketolase: tkt.
- D-Ribose 5-phosphate <=> 5-Phospho-alpha-D-ribose 1-diphosphate. ATP + D-Ribose 5-phosphate <=> AMP + 5-Phospho-alpha-D-ribose 1-diphosphate (R01049, EC 2.7.6.1). Catalysed by ribose-phosphate pyrophosphokinase: DIR46_11595.
- D-Ribose 5-phosphate <=> D-Ribulose 5-phosphate (R01056, EC 5.3.1.6). Catalysed by ribose 5-phosphate isomerase A: DIR46_19780.
- D-Glyceraldehyde 3-phosphate + Sedoheptulose 7-phosphate <=> D-Erythrose 4-phosphate + D-Fructose 6-phosphate. Sedoheptulose 7-phosphate + D-Glyceraldehyde 3-phosphate <=> D-Erythrose 4-phosphate + D-Fructose 6-phosphate (R08575, EC 2.2.1.2). Catalysed by transaldolase: tal (DIR46_19620).
- D-Fructose 6-phosphate <=> D-Fructose 1,6-bisphosphate. D-Fructose 1,6-bisphosphate + H2O <=> D-Fructose 6-phosphate + Orthophosphate (R00762, EC 3.1.3.11). Catalysed by fructose-1,6-bisphosphatase I: DIR46_18005.
- L-2-Aminoadipate <=> 2-Oxoadipate. L-2-Aminoadipate + 2-Oxoglutarate <=> 2-Oxoadipate + L-Glutamate (R01939, EC 2.6.1.39). Catalysed by 2-aminoadipate transaminase: DIR46_22040.
- 2-Oxoadipate <=> Glutaryl-CoA. 2-Oxoadipate + CoA + NAD+ <=> Glutaryl-CoA + CO2 + NADH + H+ (R01933, EC 1.2.1.-). Catalysed by dihydrolipoyl dehydrogenase: lpdA, DIR46_14475; 2-oxoglutarate dehydrogenase E2 component (dihydrolipoamide succinyltransferase): DIR46_20850.
- Glutaryl-CoA <=> Crotonoyl-CoA. Glutaryl-CoA + Electron-transferring flavoprotein <=> Crotonoyl-CoA + Reduced electron-transferring flavoprotein + CO2 (R02488, EC 1.3.8.6). Catalysed by glutaryl-CoA dehydrogenase: DIR46_16250.
- Indole <=> L-Tryptophan. L-Serine + Indole <=> L-Tryptophan + H2O (R00674, EC 4.2.1.20). Catalysed by tryptophan synthase alpha chain: DIR46_20425; tryptophan synthase beta chain: trpB.
- L-Arginine <=> Agmatine. L-Arginine <=> Agmatine + CO2 (R00566, EC 4.1.1.19). Catalysed by arginine decarboxylase: DIR46_01525.
- Prephenate <=> 3-(4-Hydroxyphenyl)pyruvate. Prephenate + NAD+ <=> 3-(4-Hydroxyphenyl)pyruvate + CO2 + NADH + H+ (R01728, EC 1.3.1.12). Catalysed by prephenate dehydrogenase: DIR46_06160.
- Isocitrate <=> Oxalosuccinate. Isocitrate + NADP+ <=> Oxalosuccinate + NADPH + H+ (R01899, EC 1.1.1.42). Catalysed by isocitrate dehydrogenase: DIR46_05490, DIR46_05520.
- Oxalosuccinate <=> 2-Oxoglutarate. Oxalosuccinate <=> 2-Oxoglutarate + CO2 (R00268, EC 1.1.1.42). Catalysed by isocitrate dehydrogenase: DIR46_05490, DIR46_05520.
- (S)-Malate <=> Oxaloacetate. (S)-Malate + Quinone <=> Oxaloacetate + Hydroquinone (R00361, EC 1.1.5.4). Catalysed by malate dehydrogenase (quinone): mqo (DIR46_13765).
- (S)-Malate <=> Fumarate. (S)-Malate <=> Fumarate + H2O (R01082, EC 4.2.1.2). Catalysed by fumarate hydratase, class I: DIR46_07035; fumarate hydratase, class II: fumC (DIR46_06295).
- D-Glucose 1-phosphate <=> alpha-D-Glucose 6-phosphate (R00959, EC 5.4.2.2). Catalysed by phosphoglucomutase: DIR46_18435; phosphomannomutase / phosphoglucomutase: DIR46_17290.
- alpha-D-Glucose 6-phosphate <=> beta-D-Glucose 6-phosphate (R02739, EC 5.1.3.15, 5.3.1.9). Catalysed by glucose-6-phosphate 1-epimerase: DIR46_17460; glucose-6-phosphate isomerase: DIR46_19685.
- beta-D-Glucose 6-phosphate <=> D-Glucono-1,5-lactone 6-phosphate. beta-D-Glucose 6-phosphate + NADP+ <=> D-Glucono-1,5-lactone 6-phosphate + NADPH + H+ (R02736, EC 1.1.1.363, 1.1.1.49). Catalysed by glucose-6-phosphate 1-dehydrogenase: zwf (DIR46_19640), zwf (DIR46_25220).
- beta-D-Glucose 6-phosphate <=> D-Glucono-1,5-lactone 6-phosphate. beta-D-Glucose 6-phosphate + NAD+ <=> D-Glucono-1,5-lactone 6-phosphate + NADH + H+ (R10907, EC 1.1.1.363). Catalysed by glucose-6-phosphate 1-dehydrogenase: zwf.
- alpha-D-Glucose 6-phosphate <=> beta-D-Fructose 6-phosphate (R02740, EC 5.3.1.9). Catalysed by glucose-6-phosphate isomerase: DIR46_19685.
- alpha-D-Glucose 6-phosphate <=> D-Fructose 6-phosphate (R13199, EC 5.3.1.9). Catalysed by glucose-6-phosphate isomerase: DIR46_19685.
- D-Glucose 1-phosphate <=> D-Glucose 6-phosphate (R08639, EC 5.4.2.2). Catalysed by phosphoglucomutase: DIR46_18435; phosphomannomutase / phosphoglucomutase: DIR46_17290.
- D-Glucose 6-phosphate <=> D-Glucose. ATP + D-Glucose <=> ADP + D-Glucose 6-phosphate (R00299, EC 2.7.1.2). Catalysed by glucokinase: DIR46_08085, DIR46_12890, DIR46_14745, DIR46_18455, DIR46_18485.
- D-Glucono-1,5-lactone <=> D-Gluconic acid. D-Glucono-1,5-lactone + H2O <=> D-Gluconic acid (R01519, EC 3.1.1.17). Catalysed by gluconolactonase: DIR46_23870.
- D-Gluconic acid <=> 6-Phospho-D-gluconate. ATP + D-Gluconic acid <=> ADP + 6-Phospho-D-gluconate (R01737, EC 2.7.1.12). Catalysed by gluconokinase: DIR46_14665, DIR46_20025.
- D-Glucose 6-phosphate <=> D-Fructose 6-phosphate (R00771, EC 5.3.1.9). Catalysed by glucose-6-phosphate isomerase: DIR46_19685.
- 1D-myo-Inositol 3-phosphate <=> myo-Inositol. 1D-myo-Inositol 3-phosphate + H2O <=> myo-Inositol + Orthophosphate (R01187, EC 3.1.3.25). Catalysed by myo-inositol-1(or 4)-monophosphatase: DIR46_04540.
- Starch <=> D-Glucose 1-phosphate. Starch + Orthophosphate <=> Amylose + D-Glucose 1-phosphate (R02111, EC 2.4.1.1). Catalysed by pullulanase: DIR46_18470.
- Starch <=> Maltose + Dextrin. Starch <=> Dextrin + Maltose (R02112, EC 3.2.1.1). Catalysed by alpha-amylase: DIR46_16540, DIR46_18440.
- Maltodextrin <=> Maltose. Maltodextrin + H2O <=> Maltose (R11262, EC 3.2.1.1). Catalysed by alpha-amylase: DIR46_16540, DIR46_18440.
- L-Homoserine <=> O-Succinyl-L-homoserine. Succinyl-CoA + L-Homoserine <=> CoA + O-Succinyl-L-homoserine (R01777, EC 2.3.1.46). Catalysed by homoserine O-acetyltransferase/O-succinyltransferase: DIR46_10070.
- Succinate <=> Succinyl-CoA. ATP + Succinate + CoA <=> ADP + Orthophosphate + Succinyl-CoA (R00405, EC 6.2.1.5). Catalysed by succinyl-CoA synthetase alpha subunit: DIR46_16100; succinyl-CoA synthetase beta subunit: DIR46_16095.
- Succinate <=> Fumarate. Quinone + Succinate <=> Hydroquinone + Fumarate (R02164, EC 1.3.5.1). Catalysed by succinate dehydrogenase flavoprotein subunit: DIR46_20725; succinate dehydrogenase iron-sulfur subunit: sdhB (DIR46_20730); succinate dehydrogenase cytochrome b subunit: sdhC (DIR46_20715); succinate dehydrogenase membrane anchor subunit: sdhD (DIR46_20720).
- Succinate <=> Succinyl-CoA. Succinyl-CoA + Acetate <=> Acetyl-CoA + Succinate (R10343, EC 2.8.3.18). Catalysed by succinyl-CoA:acetate CoA-transferase: DIR46_09605.
- L-Threonine <=> Glycine. L-Threonine <=> Glycine + Acetaldehyde (R00751, EC 4.1.2.48). Catalysed by threonine aldolase: DIR46_21270.
- L-Threonine <=> 2-Oxobutanoate. L-Threonine <=> 2-Oxobutanoate + Ammonia (R00996, EC 4.3.1.19). Catalysed by threonine dehydratase: ilvA.
- Links Echinenone and 3'-Hydroxyechinenone. Echinenone + 2 Reduced ferredoxin + H+ + Oxygen <=> 3'-Hydroxyechinenone + 2 Oxidized ferredoxin + H2O (R07561, EC 1.14.15.24). Catalysed by beta-carotene 3-hydroxylase: DIR46_08625.
- Links 3'-Hydroxyechinenone and Adonixanthin. 3'-Hydroxyechinenone + 2 Reduced ferredoxin + H+ + Oxygen <=> Adonixanthin + 2 Oxidized ferredoxin + H2O (R07569, EC 1.14.15.24). Catalysed by beta-carotene 3-hydroxylase: DIR46_08625.
- Echinenone <=> 3-Hydroxyechinenone. Echinenone + 2 Reduced ferredoxin + H+ + Oxygen <=> 3-Hydroxyechinenone + 2 Oxidized ferredoxin + H2O (R07562, EC 1.14.15.24). Catalysed by beta-carotene 3-hydroxylase: DIR46_08625.
- 3-Hydroxyechinenone <=> Adonixanthin. 3-Hydroxyechinenone + 2 Reduced ferredoxin + H+ + Oxygen <=> Adonixanthin + 2 Oxidized ferredoxin + H2O (R07570, EC 1.14.15.24). Catalysed by beta-carotene 3-hydroxylase: DIR46_08625.
- Zeaxanthin <=> Zeaxanthin diglucoside. Zeaxanthin + 2 UDP-glucose <=> Zeaxanthin diglucoside + 2 UDP (R07574, EC 2.4.1.276). Catalysed by zeaxanthin glucosyltransferase: DIR46_08605.
- Penicillin <=> 6-Aminopenicillanate. Penicillin + H2O <=> Carboxylate + 6-Aminopenicillanate (R02170, EC 3.5.1.11). Catalysed by penicillin G amidase: DIR46_04855.
- Fe-coproporphyrin III <=> Coproporphyrin III. Fe-coproporphyrin III + 2 H+ <=> Coproporphyrin III + Fe2+ (R11329, EC 4.99.1.9). Catalysed by protoporphyrin/coproporphyrin ferrochelatase: DIR46_15940.
- Aminofructose 6-phosphate <=> Iminoerythrose 4-phosphate. Aminofructose 6-phosphate + D-Ribose 5-phosphate <=> Iminoerythrose 4-phosphate + Sedoheptulose 7-phosphate (R06590, EC 2.2.1.1). Catalysed by transketolase: tkt.
- AMP <=> ADP. ATP + AMP <=> 2 ADP (R00127, EC 2.7.4.3). Catalysed by adenylate kinase: DIR46_05835.
- IMP <=> 1-(5'-Phosphoribosyl)-5-formamido-4-imidazolecarboxamide. IMP + H2O <=> 1-(5'-Phosphoribosyl)-5-formamido-4-imidazolecarboxamide (R01127, EC 3.5.4.10). Catalysed by phosphoribosylaminoimidazolecarboxamide formyltransferase / IMP cyclohydrolase: purH (DIR46_09750).
- IMP <=> Xanthosine 5'-phosphate. IMP + NAD+ + H2O <=> Xanthosine 5'-phosphate + NADH + H+ (R01130, EC 1.1.1.205). Catalysed by IMP dehydrogenase: DIR46_24570.
- Xanthosine 5'-phosphate <=> Xanthine. Xanthosine 5'-phosphate + Diphosphate <=> Xanthine + 5-Phospho-alpha-D-ribose 1-diphosphate (R02142, EC 2.4.2.8). Catalysed by hypoxanthine phosphoribosyltransferase: DIR46_13465.
- Xanthosine 5'-phosphate <=> Xanthosine. Xanthosine 5'-phosphate + H2O <=> Xanthosine + Orthophosphate (R02719, EC 3.1.3.5). Catalysed by 5'-nucleotidase: DIR46_01855, DIR46_08700; 5'/3'-nucleotidase: DIR46_20905.
- Xanthosine <=> Xanthine. Xanthosine + Orthophosphate <=> Xanthine + alpha-D-Ribose 1-phosphate (R02297, EC 2.4.2.1). Catalysed by purine-nucleoside phosphorylase: DIR46_08580.
- L-Asparagine <=> L-Aspartate. L-Asparagine + H2O <=> L-Aspartate + Ammonia (R00485, EC 3.5.1.1). Catalysed by L-asparaginase: DIR46_14575; L-asparaginase / beta-aspartyl-peptidase: DIR46_01310.
- Sulfate <=> Adenylyl sulfate. ATP + Sulfate <=> Diphosphate + Adenylyl sulfate (R00529, EC 2.7.7.4). Catalysed by sulfate adenylyltransferase subunit 1: DIR46_05340; sulfate adenylyltransferase subunit 2: DIR46_05335.
- Ethanol <=> Acetaldehyde. Ethanol + NADP+ <=> Acetaldehyde + NADPH + H+ (R00746, EC 1.1.1.2). Catalysed by alcohol dehydrogenase (NADP+): DIR46_11020.
- Ethanol <=> Acetaldehyde. Ethanol + NAD+ <=> Acetaldehyde + NADH + H+ (R00754, EC 1.1.1.1). Catalysed by S-(hydroxymethyl)glutathione dehydrogenase / alcohol dehydrogenase: DIR46_04005, DIR46_09615.
- 5-Phosphoribosylamine <=> 5-Phospho-alpha-D-ribose 1-diphosphate. 5-Phosphoribosylamine + Diphosphate + L-Glutamate <=> L-Glutamine + 5-Phospho-alpha-D-ribose 1-diphosphate + H2O (R01072, EC 2.4.2.14). Catalysed by amidophosphoribosyltransferase: DIR46_20460.
- L-Leucine <=> 4-Methyl-2-oxopentanoate. L-Leucine + 2-Oxoglutarate <=> 4-Methyl-2-oxopentanoate + L-Glutamate (R01090, EC 2.6.1.42). Catalysed by branched-chain amino acid aminotransferase: DIR46_04695.
- Butanoyl-CoA <=> Crotonoyl-CoA. Butanoyl-CoA + FAD <=> FADH2 + Crotonoyl-CoA (R01175, EC 1.3.8.1, 1.3.8.7). Catalysed by butyryl-CoA dehydrogenase: DIR46_14200; acyl-CoA dehydrogenase: DIR46_23675.
- alpha-D-Glucose <=> beta-D-Glucose (R01602, EC 5.1.3.3). Catalysed by aldose 1-epimerase: DIR46_06860, DIR46_25265.
- beta-D-Glucose <=> beta-D-Glucose 6-phosphate. ATP + beta-D-Glucose <=> ADP + beta-D-Glucose 6-phosphate (R01600, EC 2.7.1.2). Catalysed by glucokinase: DIR46_08085, DIR46_12890, DIR46_14745, DIR46_18455, DIR46_18485.
- Apo-[acyl-carrier protein] <=> Acyl-carrier protein. CoA + Apo-[acyl-carrier protein] <=> Adenosine 3',5'-bisphosphate + Acyl-carrier protein (R01625, EC 2.7.8.7). Catalysed by holo-[acyl-carrier protein] synthase: DIR46_22690.
- alpha-D-Glucose <=> alpha-D-Glucose 6-phosphate. ATP + alpha-D-Glucose <=> ADP + alpha-D-Glucose 6-phosphate (R01786, EC 2.7.1.2). Catalysed by glucokinase: DIR46_08085, DIR46_12890, DIR46_14745, DIR46_18455, DIR46_18485.
- Bilirubin beta-diglucuronide <=> D-Urobilinogen. Bilirubin beta-diglucuronide + 2 H2O + 3 Reduced acceptor <=> D-Urobilinogen + 2 D-Glucuronate + 3 Acceptor (R04979, EC 3.2.1.31). Catalysed by beta-glucuronidase: DIR46_17980.
- Prunasin <=> Mandelonitrile. Prunasin + H2O <=> Mandelonitrile + D-Glucose (R02558, EC 3.2.1.21). Catalysed by beta-glucosidase: DIR46_00795, DIR46_12885; beta-glucosidase: DIR46_12880, DIR46_14750.
- Prunasin <=> Amygdalin. Prunasin + D-Glucose <=> Amygdalin + H2O (R02985, EC 3.2.1.21). Catalysed by beta-glucosidase: DIR46_00795, DIR46_12885; beta-glucosidase: DIR46_12880, DIR46_14750.
- (S)-2-Methylbutanoyl-CoA <=> 2-Methylbut-2-enoyl-CoA. (S)-2-Methylbutanoyl-CoA + Acceptor <=> 2-Methylbut-2-enoyl-CoA + Reduced acceptor (R03172, EC 1.3.8.1, 1.3.8.7). Catalysed by butyryl-CoA dehydrogenase: DIR46_14200; acyl-CoA dehydrogenase: DIR46_23675.
- Links (S)-2-Methylbutanoyl-CoA and CoA. (S)-2-Methylbutanoyl-CoA + Enzyme N6-(dihydrolipoyl)lysine <=> CoA + [Dihydrolipoyllysine-residue (2-methylpropanoyl)transferase] S-(2-methylbutanoyl)dihydrolipoyllysine (R03174, EC 2.3.1.168). Catalysed by 2-oxoisovalerate dehydrogenase E2 component (dihydrolipoyl transacylase): DIR46_25625.
- (S,S)-Butane-2,3-diol <=> (S)-Acetoin. (S,S)-Butane-2,3-diol + NAD+ <=> (S)-Acetoin + NADH + H+ (R03707, EC 1.1.1.76). Catalysed by meso-butanediol dehydrogenase / (S,S)-butanediol dehydrogenase / diacetyl reductase: DIR46_04435.
- 5-Phosphoribosylamine <=> 5'-Phosphoribosylglycinamide. ATP + 5-Phosphoribosylamine + Glycine <=> ADP + Orthophosphate + 5'-Phosphoribosylglycinamide (R04144, EC 6.3.4.13). Catalysed by phosphoribosylamine---glycine ligase: DIR46_17945.
- 5'-Phosphoribosylglycinamide <=> 5'-Phosphoribosyl-N-formylglycinamide. 10-Formyltetrahydrofolate + 5'-Phosphoribosylglycinamide <=> Tetrahydrofolate + 5'-Phosphoribosyl-N-formylglycinamide (R04325, EC 2.1.2.2). Catalysed by phosphoribosylglycinamide formyltransferase 1: DIR46_18810.
- 5'-Phosphoribosyl-N-formylglycinamide <=> 2-(Formamido)-N1-(5'-phosphoribosyl)acetamidine. ATP + 5'-Phosphoribosyl-N-formylglycinamide + L-Glutamine + H2O <=> ADP + Orthophosphate + 2-(Formamido)-N1-(5'-phosphoribosyl)acetamidine + L-Glutamate (R04463, EC 6.3.5.3). Catalysed by phosphoribosylformylglycinamidine synthase: DIR46_01050.
- 2-(Formamido)-N1-(5'-phosphoribosyl)acetamidine <=> Aminoimidazole ribotide. ATP + 2-(Formamido)-N1-(5'-phosphoribosyl)acetamidine <=> ADP + Orthophosphate + Aminoimidazole ribotide (R04208, EC 6.3.3.1). Catalysed by phosphoribosylformylglycinamidine cyclo-ligase: DIR46_16055.
- Aminoimidazole ribotide <=> 5-Carboxyamino-1-(5-phospho-D-ribosyl)imidazole. ATP + Aminoimidazole ribotide + HCO3- <=> ADP + Orthophosphate + 5-Carboxyamino-1-(5-phospho-D-ribosyl)imidazole (R07404, EC 6.3.4.18). Catalysed by 5-(carboxyamino)imidazole ribonucleotide synthase: DIR46_16205.
- 5-Carboxyamino-1-(5-phospho-D-ribosyl)imidazole <=> 1-(5-Phospho-D-ribosyl)-5-amino-4-imidazolecarboxylate (R07405, EC 5.4.99.18). Catalysed by 5-(carboxyamino)imidazole ribonucleotide mutase: purE (DIR46_16200).
- 1-(5-Phospho-D-ribosyl)-5-amino-4-imidazolecarboxylate <=> 1-(5'-Phosphoribosyl)-5-amino-4-(N-succinocarboxamide)-imidazole. ATP + 1-(5-Phospho-D-ribosyl)-5-amino-4-imidazolecarboxylate + L-Aspartate <=> ADP + Orthophosphate + 1-(5'-Phosphoribosyl)-5-amino-4-(N-succinocarboxamide)-imidazole (R04591, EC 6.3.2.6). Catalysed by phosphoribosylaminoimidazole-succinocarboxamide synthase: DIR46_16195.
- 1-(5'-Phosphoribosyl)-5-amino-4-(N-succinocarboxamide)-imidazole <=> 1-(5'-Phosphoribosyl)-5-amino-4-imidazolecarboxamide. 1-(5'-Phosphoribosyl)-5-amino-4-(N-succinocarboxamide)-imidazole <=> Fumarate + 1-(5'-Phosphoribosyl)-5-amino-4-imidazolecarboxamide (R04559, EC 4.3.2.2). Catalysed by adenylosuccinate lyase: DIR46_15460.
- 1-(5'-Phosphoribosyl)-5-amino-4-imidazolecarboxamide <=> 1-(5'-Phosphoribosyl)-5-formamido-4-imidazolecarboxamide. 10-Formyltetrahydrofolate + 1-(5'-Phosphoribosyl)-5-amino-4-imidazolecarboxamide <=> Tetrahydrofolate + 1-(5'-Phosphoribosyl)-5-formamido-4-imidazolecarboxamide (R04560, EC 2.1.2.3). Catalysed by phosphoribosylaminoimidazolecarboxamide formyltransferase / IMP cyclohydrolase: purH.
- 5'-Phosphoribosylglycinamide <=> 5'-Phosphoribosyl-N-formylglycinamide. Formate + ATP + 5'-Phosphoribosylglycinamide <=> ADP + Orthophosphate + 5'-Phosphoribosyl-N-formylglycinamide (R06974, EC 6.3.1.21). Catalysed by phosphoribosylglycinamide formyltransferase 2: DIR46_21060.
- 2-Octaprenyl-6-methoxy-1,4-benzoquinone <=> 2-Octaprenyl-3-methyl-6-methoxy-1,4-benzoquinone. 2-Octaprenyl-6-methoxy-1,4-benzoquinone + S-Adenosyl-L-methionine <=> 2-Octaprenyl-3-methyl-6-methoxy-1,4-benzoquinone + S-Adenosyl-L-homocysteine (R04990). Catalysed by demethylmenaquinone methyltransferase / 2-methoxy-6-polyprenyl-1,4-benzoquinol methylase: DIR46_11395.
- 2-Octaprenyl-3-methyl-5-hydroxy-6-methoxy-1,4-benzoquinone <=> Ubiquinone-8. 2-Octaprenyl-3-methyl-5-hydroxy-6-methoxy-1,4-benzoquinone + S-Adenosyl-L-methionine <=> Ubiquinone-8 + S-Adenosyl-L-homocysteine (R05614, EC 2.1.1.64). Catalysed by 2-polyprenyl-6-hydroxyphenyl methylase / 3-demethylubiquinone-9 3-methyltransferase: DIR46_06195.
- Ethanol <=> Acetaldehyde. Ethanol + Ubiquinone <=> Acetaldehyde + Ubiquinol (R09479, EC 1.1.5.5). Catalysed by alcohol dehydrogenase (quinone), cytochrome c subunit: DIR46_24790.
- meso-2,3-Butanediol <=> (R)-Acetoin. meso-2,3-Butanediol + NAD+ <=> (R)-Acetoin + NADH + H+ (R10505, EC 1.1.1.-). Catalysed by meso-butanediol dehydrogenase / (S,S)-butanediol dehydrogenase / diacetyl reductase: DIR46_04435.
- Tabtoxinine-beta-lactam <=> N1-Acetyl-tabtoxinine-beta-lactam. Acetyl-CoA + Tabtoxinine-beta-lactam <=> CoA + N1-Acetyl-tabtoxinine-beta-lactam (R10893, EC 2.3.1.-). Catalysed by acetyltransferase: DIR46_06885.
- UDP-glucose <=> D-Glucose 1-phosphate. UTP + D-Glucose 1-phosphate <=> Diphosphate + UDP-glucose (R00289, EC 2.7.7.9). Catalysed by UTP--glucose-1-phosphate uridylyltransferase: galU (DIR46_24255).
- D-Fructose <=> D-Fructose 6-phosphate. ATP + D-Fructose <=> ADP + D-Fructose 6-phosphate (R00760, EC 2.7.1.4). Catalysed by fructokinase: DIR46_15470, DIR46_23050.
- Sucrose <=> D-Fructose. Sucrose + H2O <=> D-Fructose + D-Glucose (R00801, EC 3.2.1.20). Catalysed by alpha-glucosidase: DIR46_06835, DIR46_18480, DIR46_21885.
- UDP-glucose <=> alpha,alpha'-Trehalose 6-phosphate. UDP-glucose + alpha-D-Glucose 6-phosphate <=> UDP + alpha,alpha'-Trehalose 6-phosphate (R02737, EC 2.4.1.15). Catalysed by trehalose 6-phosphate synthase: DIR46_00660; trehalose 6-phosphate synthase/phosphatase: DIR46_10755.
- alpha,alpha'-Trehalose 6-phosphate <=> alpha,alpha-Trehalose. alpha,alpha'-Trehalose 6-phosphate + H2O <=> alpha,alpha-Trehalose + Orthophosphate (R02778, EC 3.1.3.12). Catalysed by trehalose 6-phosphate phosphatase: otsB (DIR46_10750); trehalose 6-phosphate synthase/phosphatase: DIR46_10755.
- (S)-3-Methyl-2-oxopentanoic acid + Enzyme N6-(lipoyl)lysine <=> [Dihydrolipoyllysine-residue (2-methylpropanoyl)transferase] S-(2-methylbutanoyl)dihydrolipoyllysine + CO2 (R04225, EC 1.2.4.4). Catalysed by 2-oxoisovalerate dehydrogenase E1 component subunit alpha: DIR46_25635; 2-oxoisovalerate dehydrogenase E1 component subunit beta: DIR46_25630.
- Prephytoene diphosphate <=> all-trans-Phytoene + Diphosphate (R07270, EC 2.5.1.32). Catalysed by 15-cis-phytoene synthase: hpnD, DIR46_08620.
- Enzyme N6-(dihydrolipoyl)lysine + NAD+ <=> Enzyme N6-(lipoyl)lysine + NADH + H+ (R07618, EC 1.8.1.4). Catalysed by dihydrolipoyl dehydrogenase: lpdA, DIR46_14475.

[Other genes on the map]
- DIR46_22600: phosphate acyltransferase PlsX [K03621; EC 2.3.1.274]

The pathway described above: Biosynthesis of secondary metabolites - Massilia oculi
KEGG pathway mtim01110

[Modules complete in this genome]
- Valine/isoleucine biosynthesis, pyruvate => valine / 2-oxobutanoate => isoleucine (M00019)
- Cysteine biosynthesis, serine => cysteine (M00021)
- Shikimate pathway, phosphoenolpyruvate + erythrose-4P => chorismate (M00022)
- Tryptophan biosynthesis, chorismate => tryptophan (M00023)
- Phenylalanine biosynthesis, chorismate => phenylpyruvate => phenylalanine (M00024)
- Riboflavin biosynthesis, plants and bacteria, GTP => riboflavin/FMN/FAD (M00125)
- Histidine biosynthesis, PRPP => histidine (M00026)
- Glyoxylate cycle (M00012)
- Ubiquinone biosynthesis, prokaryotes, chorismate (+ polyprenyl-PP) => ubiquinol (M00117)
- Threonine biosynthesis, aspartate => homoserine => threonine (M00018)
- Heme biosynthesis, plants and bacteria, glutamate => heme (M00121)
- Lycopene biosynthesis, geranylgeranyl-PP => lycopene (M00097)
- Leucine biosynthesis, 2-oxoisovalerate => 2-oxoisocaproate (M00432)
- dTDP-L-Rha biosynthesis, Glc-1P => dTDP-L-Rha (M00793)
- Zeaxanthin biosynthesis, lycopene => beta-carotene => zeaxanthin (M01045)

[Related pathways]
- Glycolysis / Gluconeogenesis; Citrate cycle (TCA cycle); Pentose phosphate pathway; Ascorbate and aldarate metabolism; Ubiquinone and other terpenoid-quinone biosynthesis; Arginine biosynthesis; Purine metabolism; Alanine, aspartate and glutamate metabolism; Glycine, serine and threonine metabolism; Monobactam biosynthesis; Cysteine and methionine metabolism; Valine, leucine and isoleucine degradation; Valine, leucine and isoleucine biosynthesis; Lysine biosynthesis; Carbapenem biosynthesis; Histidine metabolism; Tryptophan metabolism; Phenylalanine, tyrosine and tryptophan biosynthesis; Novobiocin biosynthesis; Cyanoamino acid metabolism; Starch and sucrose metabolism; Streptomycin biosynthesis; Polyketide sugar unit biosynthesis; Acarbose and validamycin biosynthesis; Glycerophospholipid metabolism; alpha-Linolenic acid metabolism; Glyoxylate and dicarboxylate metabolism; Butanoate metabolism; Riboflavin metabolism; Pantothenate and CoA biosynthesis; Porphyrin metabolism; Terpenoid backbone biosynthesis; Carotenoid biosynthesis; Biosynthesis of various plant secondary metabolites
